Streptomycin biosynthesis in Streptococcus gordonii
Subsystem of 1302.322 (emmamglass/ProbioticsAndWomensHealth), a genome-scale metabolic model of Streptococcus gordonii. It holds 7 reactions and 12 genes.
The model file names no subsystems; reactions are grouped by the subsystem or pathway that their identifiers have in BiGG, VMH, KEGG or MetaCyc, so a group may be only a fragment of its pathway.
Identifiers like fmo:C4N19_01680 are KEGG genes, often of other species, which seem to stand in for this genome's matching genes.

1. Hexokinase, EC 2.7.1.1, 2.7.1.2
   D-Glucose + ATP ⇌ ADP + H+ + D-glucose-6-phosphate  (cytosol)
   Genes: fmo:C4N19_01680 or cbe:Cbei_4565 or sgo:SGO_1144 or myl:C3E77_01360 or cfu:CFU_1446

2. Dttp:Alpha-D-Glucose-1-Phosphate Thymidylyltransferase, EC 2.7.7.24
   TTP + Glucose-1-phosphate ⇌ PPi + dTDPglucose  (cytosol)
   Genes: soi:I872_05305

3. Dtdp-Glucose 4,6-Dehydratase, EC 4.2.1.46
   dTDPglucose → dTDP-4-oxo-6-deoxy-D-glucose + H2O  (cytosol)
   Genes: srub:C2R22_13505 or sgo:SGO_1011

4. dTDP-4-dehydro-6-deoxy-D-glucose 3,5-epimerase, EC 5.1.3.13
   dTDP-4-oxo-6-deoxy-D-glucose ⇌ dTDP-4-oxo-L-rhamnose  (cytosol)
   Genes: ssa:SSA_1410

5. Dtdp-4-Dehydrorhamnose Reductase, EC 1.1.1.133
   dTDP-4-oxo-L-rhamnose + NADPH + H+ ⇌ dTDP-rhamnose + NADP  (cytosol)
   Genes: sgo:SGO_1020

6. Myo-Inositol-1(Or 4)-Monophosphatase, EC 3.1.3.25
   Inositol 3-phosphate + H2O → Phosphate + L-Inositol  (cytosol)
   Genes: sgo:SGO_1053

7. myo-Inositol:NAD+ 2-oxidoreductase, EC 1.1.1.18
   NAD + L-Inositol ⇌ 2-Inosose + NADH + H+  (cytosol)
   Genes: arf:AR1Y2_2785

Genes: fmo:C4N19_01680, cbe:Cbei_4565, sgo:SGO_1144, myl:C3E77_01360, cfu:CFU_1446, srub:C2R22_13505, sgo:SGO_1011, soi:I872_05305, sgo:SGO_1020, arf:AR1Y2_2785, sgo:SGO_1053, ssa:SSA_1410